AGORA2 Escherichia coli 3 4870: Transport, periplasmatic (part 4 of 6)
Organism: Escherichia coli 3 4870
1141 reactions.

- glycine betaine [extracellular space] ⇌ glycine betaine [periplasm]. glycine betaine diffusion extracellular to periplasm, no gene assigned.
- ATP [cytosol] + glycine betaine [periplasm] + Water [cytosol] → ADP [cytosol] + glycine betaine [cytosol] + proton [cytosol] + hydrogenphosphate [cytosol]. Glycine betaine transport via ABC system, periplasmatic, no gene assigned.
- glycine betaine [periplasm] + proton [periplasm] ⇌ glycine betaine [cytosol] + proton [cytosol]. Glycine betaine transport via proton symport, reversible, periplasmatic, no gene assigned.
- Glycerol 3-phosphate [extracellular space] ⇌ Glycerol 3-phosphate [periplasm]. Glycerol 3-phosphate diffusion extracellular to periplasm, no gene assigned.
- ATP [cytosol] + Glycerol 3-phosphate [periplasm] + Water [cytosol] → ADP [cytosol] + Glycerol 3-phosphate [cytosol] + proton [cytosol] + hydrogenphosphate [cytosol]. sn-Glycerol 3-phosphate transport via ABC system, periplasmatic (EC 3.6.3.20), no gene assigned.
- Glycerol 3-phosphate [periplasm] + proton [periplasm] → Glycerol 3-phosphate [cytosol] + proton [cytosol]. glycerol-3-phosphate transport in via proton symport irreversible, periplasmatic, no gene assigned.
- Gly-Cys [extracellular space] ⇌ Gly-Cys [periplasm]. Gly-Cys diffusion extracellular to periplasm, no gene assigned.
- ATP [cytosol] + Gly-Cys [periplasm] + Water [cytosol] → ADP [cytosol] + Gly-Cys [cytosol] + proton [cytosol] + hydrogenphosphate [cytosol]. Gly-Cys ABC transporter, periplasmatic, no gene assigned.
- Glycerol [extracellular space] ⇌ Glycerol [periplasm]. Glycerol diffusion extracellular to periplasm, no gene assigned.
- Glycerol [cytosol] ⇌ Glycerol [periplasm]. Glycerol Transport via Channel, periplasmatic, no gene assigned.
- Glycyl-L-glutamine [extracellular space] ⇌ Glycyl-L-glutamine [periplasm]. Glycyl-L-glutamine diffusion extracellular to periplasm, no gene assigned.
- ATP [cytosol] + Glycyl-L-glutamine [periplasm] + Water [cytosol] → ADP [cytosol] + Glycyl-L-glutamine [cytosol] + proton [cytosol] + hydrogenphosphate [cytosol]. Glycyl-L-glutamine transport via ABC system, periplasmatic, no gene assigned.
- Glycyl-L-glutamate [extracellular space] ⇌ Glycyl-L-glutamate [periplasm]. Glycyl-L-glutamate diffusion extracellular to periplasm, no gene assigned.
- ATP [cytosol] + Glycyl-L-glutamate [periplasm] + Water [cytosol] → ADP [cytosol] + Glycyl-L-glutamate [cytosol] + proton [cytosol] + hydrogenphosphate [cytosol]. Glycyl-L-glutamate transport via ABC system, periplasmatic, no gene assigned.
- Glycylleucine [extracellular space] ⇌ Glycylleucine [periplasm]. Glycylleucine diffusion extracellular to periplasm, no gene assigned.
- Glycylleucine [periplasm] + proton [periplasm] → Glycylleucine [cytosol] + proton [cytosol]. Transport of Glycylleucine by the Apical Pept1 Amino Acid Transporters, periplasmatic, no gene assigned.
- Glycyl-L-methionine [extracellular space] ⇌ Glycyl-L-methionine [periplasm]. Glycyl-L-methionine diffusion extracellular to periplasm, no gene assigned.
- ATP [cytosol] + Glycyl-L-methionine [periplasm] + Water [cytosol] → ADP [cytosol] + Glycyl-L-methionine [cytosol] + proton [cytosol] + hydrogenphosphate [cytosol]. Glycyl-L-methionine transport via ABC system, periplasmatic, no gene assigned.
- Glycylphenylalanine [extracellular space] ⇌ Glycylphenylalanine [periplasm]. Glycylphenylalanine diffusion extracellular to periplasm, no gene assigned.
- ATP [cytosol] + Glycylphenylalanine [periplasm] + Water [cytosol] → ADP [cytosol] + Glycylphenylalanine [cytosol] + proton [cytosol] + hydrogenphosphate [cytosol]. Glycyl-L-phenylalanine transport via ABC system, periplasmatic, no gene assigned.
- Glycylproline [extracellular space] ⇌ Glycylproline [periplasm]. Glycylproline diffusion extracellular to periplasm, no gene assigned.
- ATP [cytosol] + Glycylproline [periplasm] + Water [cytosol] → ADP [cytosol] + Glycylproline [cytosol] + proton [cytosol] + hydrogenphosphate [cytosol]. Glycyl-L-proline transport via ABC system, periplasmatic, no gene assigned.
- Glycyl-L-tyrosine [extracellular space] ⇌ Glycyl-L-tyrosine [periplasm]. Glycyl-L-tyrosine diffusion extracellular to periplasm, no gene assigned.
- ATP [cytosol] + Glycyl-L-tyrosine [periplasm] + Water [cytosol] → ADP [cytosol] + Glycyl-L-tyrosine [cytosol] + proton [cytosol] + hydrogenphosphate [cytosol]. Glycyl-L-tyrosine transport via ABC system, periplasmatic, no gene assigned.
- Glycine [extracellular space] ⇌ Glycine [periplasm]. Glycine diffusion extracellular to periplasm, no gene assigned.
- Glycine [periplasm] + proton [periplasm] ⇌ Glycine [cytosol] + proton [cytosol]. Glycine Reversible Transport via Proton Symport, periplasmatic, no gene assigned.
- Gemfibrozil 1-O-Beta-Glucuronide [extracellular space] ⇌ Gemfibrozil 1-O-Beta-Glucuronide [periplasm]. Gemfibrozil 1-O-Beta-Glucuronide diffusion extracellular to periplasm, no gene assigned.
- Gemfibrozil 1-O-Beta-Glucuronide [periplasm] + proton [periplasm] → Gemfibrozil 1-O-Beta-Glucuronide [cytosol] + proton [cytosol]. Glucuronate transport in via proton symport Gemfibrozil 1-O-Beta-Glucuronide, periplasmatic, no gene assigned.
- M3 Glucuronide [extracellular space] ⇌ M3 Glucuronide [periplasm]. M3 Glucuronide diffusion extracellular to periplasm, no gene assigned.
- M3 Glucuronide [periplasm] + proton [periplasm] → M3 Glucuronide [cytosol] + proton [cytosol]. Glucuronate transport in via proton symport M3 Glucuronide, periplasmatic, no gene assigned.
- Gemfibrozil M3 (Benzoic Acid Metabolite) [cytosol] → Gemfibrozil M3 (Benzoic Acid Metabolite) [periplasm]. beta-glucuronidase reaction product export Gemfibrozil M3 (Benzoic Acid Metabolite), periplasmatic, no gene assigned.
- Gemfibrozil M3 (Benzoic Acid Metabolite) [extracellular space] ⇌ Gemfibrozil M3 (Benzoic Acid Metabolite) [periplasm]. Gemfibrozil M3 (Benzoic Acid Metabolite) diffusion extracellular to periplasm, no gene assigned.
- M2 Glucuronide [extracellular space] ⇌ M2 Glucuronide [periplasm]. M2 Glucuronide diffusion extracellular to periplasm, no gene assigned.
- M2 Glucuronide [periplasm] + proton [periplasm] → M2 Glucuronide [cytosol] + proton [cytosol]. Glucuronate transport in via proton symport M2 Glucuronide, periplasmatic, no gene assigned.
- Gemfibrozil M2 (Benzyl Alcohol Metabolite) [cytosol] → Gemfibrozil M2 (Benzyl Alcohol Metabolite) [periplasm]. beta-glucuronidase reaction product export Gemfibrozil M2 (Benzyl Alcohol Metabolite), periplasmatic, no gene assigned.
- Gemfibrozil M2 (Benzyl Alcohol Metabolite) [extracellular space] ⇌ Gemfibrozil M2 (Benzyl Alcohol Metabolite) [periplasm]. Gemfibrozil M2 (Benzyl Alcohol Metabolite) diffusion extracellular to periplasm, no gene assigned.
- M1 Glucuronide [extracellular space] ⇌ M1 Glucuronide [periplasm]. M1 Glucuronide diffusion extracellular to periplasm, no gene assigned.
- M1 Glucuronide [periplasm] + proton [periplasm] → M1 Glucuronide [cytosol] + proton [cytosol]. Glucuronate transport in via proton symport M1 Glucuronide, periplasmatic, no gene assigned.
- Gemfibrozil M1 (4-Ring Hydroxylated Metabolite) [cytosol] → Gemfibrozil M1 (4-Ring Hydroxylated Metabolite) [periplasm]. beta-glucuronidase reaction product export Gemfibrozil M1 (4-Ring Hydroxylated Metabolite), periplasmatic, no gene assigned.
- Gemfibrozil M1 (4-Ring Hydroxylated Metabolite) [extracellular space] ⇌ Gemfibrozil M1 (4-Ring Hydroxylated Metabolite) [periplasm]. Gemfibrozil M1 (4-Ring Hydroxylated Metabolite) diffusion extracellular to periplasm, no gene assigned.
- Gemfibrozil [cytosol] → Gemfibrozil [periplasm]. beta-glucuronidase reaction product export Gemfibrozil, periplasmatic, no gene assigned.
- Gemfibrozil [extracellular space] ⇌ Gemfibrozil [periplasm]. Gemfibrozil diffusion extracellular to periplasm, no gene assigned.
- Guanosine [extracellular space] ⇌ Guanosine [periplasm]. Guanosine diffusion extracellular to periplasm, no gene assigned.
- Guanosine [periplasm] + proton [periplasm] ⇌ Guanosine [cytosol] + proton [cytosol]. Guanosine Transport in via Proton Symport Reversible, periplasmatic, no gene assigned.
- glucuronide-thiomethyl-acetaminophen conjugate [extracellular space] ⇌ glucuronide-thiomethyl-acetaminophen conjugate [periplasm]. glucuronide-thiomethyl-acetaminophen conjugate diffusion extracellular to periplasm, no gene assigned.
- glucuronide-thiomethyl-acetaminophen conjugate [periplasm] + proton [periplasm] → glucuronide-thiomethyl-acetaminophen conjugate [cytosol] + proton [cytosol]. Glucuronate transport in via proton symport glucuronide-thiomethyl-acetaminophen conjugate, periplasmatic, no gene assigned.
- Water [extracellular space] ⇌ Water [periplasm]. Water diffusion extracellular to periplasm, no gene assigned.
- Water [periplasm] ⇌ Water [cytosol]. H2O Transport via Diffusion, periplasmatic, no gene assigned.
- Hydrogen [cytosol] ⇌ Hydrogen [periplasm]. hydrogen transport, periplasmatic, no gene assigned.
- Hydrogen [extracellular space] ⇌ Hydrogen [periplasm]. Hydrogen diffusion extracellular to periplasm, no gene assigned.
- Hexadecanoate (n-C16:0) [extracellular space] ⇌ Hexadecanoate (n-C16:0) [periplasm]. Hexadecanoate (n-C16:0) diffusion extracellular to periplasm, no gene assigned.
- proton [periplasm] + Hexadecanoate (n-C16:0) [periplasm] → proton [cytosol] + Hexadecanoate (n-C16:0) [cytosol]. Hexadecanoate transport via proton symport, periplasmatic, no gene assigned.
- hexanesulfonate [extracellular space] ⇌ hexanesulfonate [periplasm]. hexanesulfonate diffusion extracellular to periplasm, no gene assigned.
- ATP [cytosol] + Water [cytosol] + hexanesulfonate [periplasm] → ADP [cytosol] + proton [cytosol] + hexanesulfonate [cytosol] + hydrogenphosphate [cytosol]. hexanesulfonate transport via ABC system, periplasmatic, no gene assigned.
- ATP [cytosol] + Water [cytosol] + Hg2+ [cytosol] → ADP [cytosol] + proton [cytosol] + Hg2+ [periplasm] + hydrogenphosphate [cytosol]. Mercury (Hg+2) ABC transporter, periplasmatic, no gene assigned.
- Hg2+ [extracellular space] ⇌ Hg2+ [periplasm]. Hg2+ diffusion extracellular to periplasm, no gene assigned.
- L-histidine [extracellular space] ⇌ L-histidine [periplasm]. L-histidine diffusion extracellular to periplasm, no gene assigned.
- L-histidine [cytosol] ⇌ L-histidine [periplasm]. Transport of L-Histidine by Y+ Transporter, periplasmatic, no gene assigned.
- ATP [cytosol] + Water [cytosol] + L-histidine [periplasm] → ADP [cytosol] + proton [cytosol] + L-histidine [cytosol] + hydrogenphosphate [cytosol]. L-histidine transport via ABC system, periplasmatic (EC 3.6.3.21), no gene assigned.
- proton [periplasm] + L-histidine [periplasm] → proton [cytosol] + L-histidine [cytosol]. L histidine transport in via proton symport, periplasmatic, no gene assigned.
- Hesperetin 3,7-Diglucuronide [extracellular space] ⇌ Hesperetin 3,7-Diglucuronide [periplasm]. Hesperetin 3,7-Diglucuronide diffusion extracellular to periplasm, no gene assigned.
- proton [periplasm] + Hesperetin 3,7-Diglucuronide [periplasm] → proton [cytosol] + Hesperetin 3,7-Diglucuronide [cytosol]. Glucuronate transport in via proton symport Hesperetin 3 7-Diglucuronide, periplasmatic, no gene assigned.
- Hesperetin 3-O-Glucuronide 7-Sulfate [extracellular space] ⇌ Hesperetin 3-O-Glucuronide 7-Sulfate [periplasm]. Hesperetin 3-O-Glucuronide 7-Sulfate diffusion extracellular to periplasm, no gene assigned.
- proton [periplasm] + Hesperetin 3-O-Glucuronide 7-Sulfate [periplasm] → proton [cytosol] + Hesperetin 3-O-Glucuronide 7-Sulfate [cytosol]. Glucuronate transport in via proton symport Hesperetin 3-O-Glucuronide 7-Sulfate, periplasmatic, no gene assigned.
- Hesperetin 3-O-Glucuronide (Aglycone Of Hesperidin) [extracellular space] ⇌ Hesperetin 3-O-Glucuronide (Aglycone Of Hesperidin) [periplasm]. Hesperetin 3-O-Glucuronide (Aglycone Of Hesperidin) diffusion extracellular to periplasm, no gene assigned.
- proton [periplasm] + Hesperetin 3-O-Glucuronide (Aglycone Of Hesperidin) [periplasm] → proton [cytosol] + Hesperetin 3-O-Glucuronide (Aglycone Of Hesperidin) [cytosol]. Glucuronate transport in via proton symport Hesperetin 3-O-Glucuronide (Aglycone Of Hesperidin), periplasmatic, no gene assigned.
- Hesperetin 3-O-Glucuronide (Aglycone Of Hesperidin) [cytosol] → Hesperetin 3-O-Glucuronide (Aglycone Of Hesperidin) [periplasm]. beta-glucuronidase reaction product export Hesperetin 3-O-Glucuronide (Aglycone Of Hesperidin), periplasmatic, no gene assigned.
- Hesperetin 3-O-Sulfate [cytosol] → Hesperetin 3-O-Sulfate [periplasm]. beta-glucuronidase reaction product export Hesperetin 3-O-Sulfate, periplasmatic, no gene assigned.
- Hesperetin 3-O-Sulfate [extracellular space] ⇌ Hesperetin 3-O-Sulfate [periplasm]. Hesperetin 3-O-Sulfate diffusion extracellular to periplasm, no gene assigned.
- Hesperetin 7-O-Glucuronide 3-Sulfate [extracellular space] ⇌ Hesperetin 7-O-Glucuronide 3-Sulfate [periplasm]. Hesperetin 7-O-Glucuronide 3-Sulfate diffusion extracellular to periplasm, no gene assigned.
- proton [periplasm] + Hesperetin 7-O-Glucuronide 3-Sulfate [periplasm] → proton [cytosol] + Hesperetin 7-O-Glucuronide 3-Sulfate [cytosol]. Glucuronate transport in via proton symport Hesperetin 7-O-Glucuronide 3-Sulfate, periplasmatic, no gene assigned.
- Hesperetin 7-O-Glucuronide (Aglycone Of Hesperidin) [extracellular space] ⇌ Hesperetin 7-O-Glucuronide (Aglycone Of Hesperidin) [periplasm]. Hesperetin 7-O-Glucuronide (Aglycone Of Hesperidin) diffusion extracellular to periplasm, no gene assigned.
- proton [periplasm] + Hesperetin 7-O-Glucuronide (Aglycone Of Hesperidin) [periplasm] → proton [cytosol] + Hesperetin 7-O-Glucuronide (Aglycone Of Hesperidin) [cytosol]. Glucuronate transport in via proton symport Hesperetin 7-O-Glucuronide (Aglycone Of Hesperidin), periplasmatic, no gene assigned.
- Hesperetin 7-O-Glucuronide (Aglycone Of Hesperidin) [cytosol] → Hesperetin 7-O-Glucuronide (Aglycone Of Hesperidin) [periplasm]. beta-glucuronidase reaction product export Hesperetin 7-O-Glucuronide (Aglycone Of Hesperidin), periplasmatic, no gene assigned.
- Hesperetin 7-O-Sulfate [cytosol] → Hesperetin 7-O-Sulfate [periplasm]. beta-glucuronidase reaction product export Hesperetin 7-O-Sulfate, periplasmatic, no gene assigned.
- Hesperetin 7-O-Sulfate [extracellular space] ⇌ Hesperetin 7-O-Sulfate [periplasm]. Hesperetin 7-O-Sulfate diffusion extracellular to periplasm, no gene assigned.
- Hesperetin [cytosol] → Hesperetin [periplasm]. beta-glucuronidase reaction product export Hesperetin, periplasmatic, no gene assigned.
- Hesperetin [extracellular space] ⇌ Hesperetin [periplasm]. Hesperetin diffusion extracellular to periplasm, no gene assigned.
- Hypoxanthine [extracellular space] ⇌ Hypoxanthine [periplasm]. Hypoxanthine diffusion extracellular to periplasm, no gene assigned.
- Hypoxanthine [periplasm] → Hypoxanthine [cytosol]. Hypoxanthine transport irreversible, periplasmatic, no gene assigned.
- proton [extracellular space] ⇌ proton [periplasm]. proton diffusion extracellular to periplasm, no gene assigned.
- ibuprofen acyl glucuronide [extracellular space] ⇌ ibuprofen acyl glucuronide [periplasm]. ibuprofen acyl glucuronide diffusion extracellular to periplasm, no gene assigned.
- proton [periplasm] + ibuprofen acyl glucuronide [periplasm] → proton [cytosol] + ibuprofen acyl glucuronide [cytosol]. Glucuronate transport in via proton symport ibuprofen acyl glucuronide, periplasmatic, no gene assigned.
- ibuprofen-S [cytosol] → ibuprofen-S [periplasm]. beta-glucuronidase reaction product export ibuprofen-S, periplasmatic, no gene assigned.
- ibuprofen-S [extracellular space] ⇌ ibuprofen-S [periplasm]. ibuprofen-S diffusion extracellular to periplasm, no gene assigned.
- L-Idonate [extracellular space] ⇌ L-Idonate [periplasm]. L-Idonate diffusion extracellular to periplasm, no gene assigned.
- proton [periplasm] + L-Idonate [periplasm] ⇌ proton [cytosol] + L-Idonate [cytosol]. L-idonate transport via proton symport, reversible, periplasmatic (EC 3.6.3), no gene assigned.
- L-isoleucine [extracellular space] ⇌ L-isoleucine [periplasm]. L-isoleucine diffusion extracellular to periplasm, no gene assigned.
- ATP [cytosol] + Water [cytosol] + L-isoleucine [periplasm] → ADP [cytosol] + proton [cytosol] + L-isoleucine [cytosol] + hydrogenphosphate [cytosol]. L-isoleucine transport via ABC system, periplasmatic, no gene assigned.
- proton [periplasm] + L-isoleucine [periplasm] ⇌ proton [cytosol] + L-isoleucine [cytosol]. L-isoleucine reversible transport via proton symport, periplasmatic, no gene assigned.
- Indomethacin Glucuronide [extracellular space] ⇌ Indomethacin Glucuronide [periplasm]. Indomethacin Glucuronide diffusion extracellular to periplasm, no gene assigned.
- proton [periplasm] + Indomethacin Glucuronide [periplasm] → proton [cytosol] + Indomethacin Glucuronide [cytosol]. Glucuronate transport in via proton symport Indomethacin Glucuronide, periplasmatic, no gene assigned.
- Indomethacin [cytosol] → Indomethacin [periplasm]. beta-glucuronidase reaction product export Indomethacin, periplasmatic, no gene assigned.
- Indomethacin [extracellular space] ⇌ Indomethacin [periplasm]. Indomethacin diffusion extracellular to periplasm, no gene assigned.
- indole-3-acetate [extracellular space] ⇌ indole-3-acetate [periplasm]. indole-3-acetate diffusion extracellular to periplasm, no gene assigned.
- proton [periplasm] + indole-3-acetate [periplasm] ⇌ proton [cytosol] + indole-3-acetate [cytosol]. Indole-3-acetate transport in via proton symport reversible, periplasmatic, no gene assigned.
- Indole [extracellular space] ⇌ Indole [periplasm]. Indole diffusion extracellular to periplasm, no gene assigned.
- proton [periplasm] + Indole [periplasm] ⇌ proton [cytosol] + Indole [cytosol]. Indole transport via proton symport, reversible, periplasmatic, no gene assigned.
- Inosine [extracellular space] ⇌ Inosine [periplasm]. Inosine diffusion extracellular to periplasm, no gene assigned.
- proton [periplasm] + Inosine [periplasm] ⇌ proton [cytosol] + Inosine [cytosol]. Inosine Transport in via Proton Symport, Reversible, periplasmatic, no gene assigned.
- Indanyl Glucuronide M1 [extracellular space] ⇌ Indanyl Glucuronide M1 [periplasm]. Indanyl Glucuronide M1 diffusion extracellular to periplasm, no gene assigned.
- proton [periplasm] + Indanyl Glucuronide M1 [periplasm] → proton [cytosol] + Indanyl Glucuronide M1 [cytosol]. Glucuronate transport in via proton symport Indanyl Glucuronide M1, periplasmatic, no gene assigned.
- Indinavir [cytosol] → Indinavir [periplasm]. beta-glucuronidase reaction product export Indinavir, periplasmatic, no gene assigned.
- Indinavir [extracellular space] ⇌ Indinavir [periplasm]. Indinavir diffusion extracellular to periplasm, no gene assigned.
- Isethionic acid [extracellular space] ⇌ Isethionic acid [periplasm]. Isethionic acid diffusion extracellular to periplasm, no gene assigned.
- ATP [cytosol] + Water [cytosol] + Isethionic acid [periplasm] → ADP [cytosol] + proton [cytosol] + Isethionic acid [cytosol] + hydrogenphosphate [cytosol]. isethionate transport via ABC system, periplasmatic, no gene assigned.
- Isoniazid [extracellular space] ⇌ Isoniazid [periplasm]. Isoniazid diffusion extracellular to periplasm, no gene assigned.
- Isoniazid [periplasm] ⇌ Isoniazid [cytosol]. Isoniazid permease, periplasmatic, no gene assigned.
- Isosorbide 5-Mononitrate 2-Beta-D-Glucuronide [extracellular space] ⇌ Isosorbide 5-Mononitrate 2-Beta-D-Glucuronide [periplasm]. Isosorbide 5-Mononitrate 2-Beta-D-Glucuronide diffusion extracellular to periplasm, no gene assigned.
- proton [periplasm] + Isosorbide 5-Mononitrate 2-Beta-D-Glucuronide [periplasm] → proton [cytosol] + Isosorbide 5-Mononitrate 2-Beta-D-Glucuronide [cytosol]. Glucuronate transport in via proton symport Isosorbide 5-Mononitrate 2-Beta-D-Glucuronide, periplasmatic, no gene assigned.
- Isosorbide 5-Mononitrate [cytosol] → Isosorbide 5-Mononitrate [periplasm]. beta-glucuronidase reaction product export Isosorbide 5-Mononitrate, periplasmatic, no gene assigned.
- Isosorbide 5-Mononitrate [extracellular space] ⇌ Isosorbide 5-Mononitrate [periplasm]. Isosorbide 5-Mononitrate  diffusion extracellular to periplasm, no gene assigned.
- Ketoprofen Glucuronide [extracellular space] ⇌ Ketoprofen Glucuronide [periplasm]. Ketoprofen Glucuronide diffusion extracellular to periplasm, no gene assigned.
- proton [periplasm] + Ketoprofen Glucuronide [periplasm] → proton [cytosol] + Ketoprofen Glucuronide [cytosol]. Glucuronate transport in via proton symport Ketoprofen Glucuronide, periplasmatic, no gene assigned.
- Ketoprofen (2-(3-Benzoylphenyl)Propionic Acid) [cytosol] → Ketoprofen (2-(3-Benzoylphenyl)Propionic Acid) [periplasm]. beta-glucuronidase reaction product export Ketoprofen (2-(3-Benzoylphenyl)Propionic Acid), periplasmatic, no gene assigned.
- Ketoprofen (2-(3-Benzoylphenyl)Propionic Acid) [extracellular space] ⇌ Ketoprofen (2-(3-Benzoylphenyl)Propionic Acid) [periplasm]. Ketoprofen (2-(3-Benzoylphenyl)Propionic Acid) diffusion extracellular to periplasm, no gene assigned.
- potassium [extracellular space] ⇌ potassium [periplasm]. potassium diffusion extracellular to periplasm, no gene assigned.
- potassium [periplasm] ⇌ potassium [cytosol]. potassium transport via uniport reversible (facilitated diffusion), periplasmatic, no gene assigned.
- proton [periplasm] + potassium [cytosol] → proton [cytosol] + potassium [periplasm]. potassium proton antiporter irreversible, periplasmatic, no gene assigned.
- Lactulose [extracellular space] ⇌ Lactulose [periplasm]. Lactulose diffusion extracellular to periplasm, no gene assigned.
- proton [periplasm] + Lactulose [periplasm] ⇌ proton [cytosol] + Lactulose [cytosol]. Lactulose transport via proton symport, periplasmatic, no gene assigned.
- D-lactate [extracellular space] ⇌ D-lactate [periplasm]. D-lactate diffusion extracellular to periplasm, no gene assigned.
- proton [periplasm] + D-lactate [periplasm] ⇌ proton [cytosol] + D-lactate [cytosol]. D-Lactate Transport via Proton Symport, periplasmatic, no gene assigned.
- L-lactate [extracellular space] ⇌ L-lactate [periplasm]. L-lactate diffusion extracellular to periplasm, no gene assigned.
- proton [periplasm] + L-lactate [periplasm] ⇌ proton [cytosol] + L-lactate [cytosol]. L-Lactate Reversible Transport via Proton Symport, periplasmatic, no gene assigned.
- Lactose [extracellular space] ⇌ Lactose [periplasm]. Lactose diffusion extracellular to periplasm, no gene assigned.
- ATP [cytosol] + Water [cytosol] + Lactose [periplasm] → ADP [cytosol] + proton [cytosol] + Lactose [cytosol] + hydrogenphosphate [cytosol]. lactose transport via ABC system (import), periplasmatic, no gene assigned.
- proton [periplasm] + Lactose [periplasm] ⇌ proton [cytosol] + Lactose [cytosol]. Lactose transport via proton symport, periplasmatic, no gene assigned.
- L-cysteate(1-) [extracellular space] ⇌ L-cysteate(1-) [periplasm]. L-cysteate(1-) diffusion extracellular to periplasm, no gene assigned.
- L-cysteate(1-) [periplasm] + ATP [cytosol] + Water [cytosol] → L-cysteate(1-) [cytosol] + ADP [cytosol] + proton [cytosol] + hydrogenphosphate [cytosol]. L-cysteate transport via ABC system, periplasmatic, no gene assigned.
- L-leucine [extracellular space] ⇌ L-leucine [periplasm]. L-leucine diffusion extracellular to periplasm, no gene assigned.
- ATP [cytosol] + Water [cytosol] + L-leucine [periplasm] → ADP [cytosol] + proton [cytosol] + L-leucine [cytosol] + hydrogenphosphate [cytosol]. L-leucine transport via ABC system, periplasmatic, no gene assigned.
- proton [periplasm] + L-leucine [periplasm] ⇌ proton [cytosol] + L-leucine [cytosol]. L-leucine reversible transport via proton symport, periplasmatic, no gene assigned.
- Losartan-E3174/ losartan-M6 [cytosol] → Losartan-E3174/ losartan-M6 [periplasm]. beta-glucuronidase reaction product export Losartan-E3174/ losartan-M6, periplasmatic, no gene assigned.
- Losartan-E3174/ losartan-M6 [extracellular space] ⇌ Losartan-E3174/ losartan-M6 [periplasm]. Losartan-E3174/ losartan-M6 diffusion extracellular to periplasm, no gene assigned.
- Losartan-N1-glucuronide [extracellular space] ⇌ Losartan-N1-glucuronide [periplasm]. Losartan-N1-glucuronide diffusion extracellular to periplasm, no gene assigned.
- proton [periplasm] + Losartan-N1-glucuronide [periplasm] → proton [cytosol] + Losartan-N1-glucuronide [cytosol]. Glucuronate transport in via proton symport Losartan-N1-glucuronide, periplasmatic, no gene assigned.
- Losartan-M4 (glucuronide derivative) [extracellular space] ⇌ Losartan-M4 (glucuronide derivative) [periplasm]. Losartan-M4 (glucuronide derivative) diffusion extracellular to periplasm, no gene assigned.
- proton [periplasm] + Losartan-M4 (glucuronide derivative) [periplasm] → proton [cytosol] + Losartan-M4 (glucuronide derivative) [cytosol]. Glucuronate transport in via proton symport Losartan-M4 (glucuronide derivative), periplasmatic, no gene assigned.
- Losartan-N2-glucuronide / Losartan-M7 [extracellular space] ⇌ Losartan-N2-glucuronide / Losartan-M7 [periplasm]. Losartan-N2-glucuronide / Losartan-M7 diffusion extracellular to periplasm, no gene assigned.
- proton [periplasm] + Losartan-N2-glucuronide / Losartan-M7 [periplasm] → proton [cytosol] + Losartan-N2-glucuronide / Losartan-M7 [cytosol]. Glucuronate transport in via proton symport Losartan-N2-glucuronide / Losartan-M7, periplasmatic, no gene assigned.
- Losartan [cytosol] → Losartan [periplasm]. beta-glucuronidase reaction product export Losartan, periplasmatic, no gene assigned.
- Losartan [extracellular space] ⇌ Losartan [periplasm]. Losartan diffusion extracellular to periplasm, no gene assigned.
- Glycodeoxycholic Acid [extracellular space] ⇌ Glycodeoxycholic Acid [periplasm]. Glycodeoxycholic Acid diffusion extracellular to periplasm, no gene assigned.
- Maltohexaose [extracellular space] ⇌ Maltohexaose [periplasm]. Maltohexaose diffusion extracellular to periplasm, no gene assigned.
- ATP [cytosol] + Water [cytosol] + Maltohexaose [periplasm] → ADP [cytosol] + proton [cytosol] + Maltohexaose [cytosol] + hydrogenphosphate [cytosol]. maltohexaose transport via ABC system, periplasmatic, no gene assigned.
- maltotriose [extracellular space] ⇌ maltotriose [periplasm]. maltotriose diffusion extracellular to periplasm, no gene assigned.
- ATP [cytosol] + Water [cytosol] + maltotriose [periplasm] → ADP [cytosol] + proton [cytosol] + maltotriose [cytosol] + hydrogenphosphate [cytosol]. Maltotriose transport via ABC system, periplasmatic (EC 3.6.3), no gene assigned.
- Maltose [extracellular space] ⇌ Maltose [periplasm]. Maltose diffusion extracellular to periplasm, no gene assigned.
- ATP [cytosol] + Water [cytosol] + Maltose [periplasm] → ADP [cytosol] + proton [cytosol] + Maltose [cytosol] + hydrogenphosphate [cytosol]. maltose transport via ABC system, periplasmatic (EC 3.6.3.19), no gene assigned.
- Maltose [periplasm] + Phosphoenolpyruvate [cytosol] → Maltose 6-phosphate [cytosol] + Pyruvate [cytosol]. maltose transport via PEP:Pyr PTS, periplasmatic, no gene assigned.
- L-malate [extracellular space] ⇌ L-malate [periplasm]. (S)-malate(2-) diffusion extracellular to periplasm, no gene assigned.
- 2 proton [periplasm] + L-malate [periplasm] → 2 proton [cytosol] + L-malate [cytosol]. Malate transport via proton symport (2 H), periplasmatic, no gene assigned.
- proton [periplasm] + L-malate [periplasm] ⇌ proton [cytosol] + L-malate [cytosol]. L-malate reversible transport via proton symport, periplasmatic, no gene assigned.
- D-Mannose 6-phosphate [extracellular space] ⇌ D-Mannose 6-phosphate [periplasm]. D-Mannose 6-phosphate diffusion extracellular to periplasm, no gene assigned.
- D-Mannose 6-phosphate [periplasm] + 2 hydrogenphosphate [cytosol] → D-Mannose 6-phosphate [cytosol] + 2 hydrogenphosphate [periplasm]. Mannose-6-phosphate transport via phosphate antiport, periplasmatic, no gene assigned.
- mannotriose (beta-1,4) [extracellular space] ⇌ mannotriose (beta-1,4) [periplasm]. mannotriose (beta-1,4) diffusion extracellular to periplasm, no gene assigned.
- ATP [cytosol] + Water [cytosol] + mannotriose (beta-1,4) [periplasm] → ADP [cytosol] + proton [cytosol] + mannotriose (beta-1,4) [cytosol] + hydrogenphosphate [cytosol]. mannotriose transport via ABC transporter, periplasmatic, no gene assigned.
- D-Mannose [extracellular space] ⇌ D-Mannose [periplasm]. D-Mannose diffusion extracellular to periplasm, no gene assigned.
- ATP [cytosol] + Water [cytosol] + D-Mannose [periplasm] → ADP [cytosol] + proton [cytosol] + D-Mannose [cytosol] + hydrogenphosphate [cytosol]. mannose transport via ABC transporter, periplasmatic, no gene assigned.
- D-Mannose [periplasm] + Phosphoenolpyruvate [cytosol] → D-Mannose 6-phosphate [cytosol] + Pyruvate [cytosol]. D-mannose transport via PEP:Pyr PTS, periplasmatic, no gene assigned.
- Midazolam-Glucuronide [extracellular space] ⇌ Midazolam-Glucuronide [periplasm]. Midazolam-Glucuronide diffusion extracellular to periplasm, no gene assigned.
- proton [periplasm] + Midazolam-Glucuronide [periplasm] → proton [cytosol] + Midazolam-Glucuronide [cytosol]. Glucuronate transport in via proton symport Midazolam-glucuronide, periplasmatic, no gene assigned.
- Midazolam Glucuronide [extracellular space] ⇌ Midazolam Glucuronide [periplasm]. Midazolam Glucuronide diffusion extracellular to periplasm, no gene assigned.
- proton [periplasm] + Midazolam Glucuronide [periplasm] → proton [cytosol] + Midazolam Glucuronide [cytosol]. Glucuronate transport in via proton symport Midazolam Glucuronide, periplasmatic, no gene assigned.
- Midazolam [cytosol] → Midazolam [periplasm]. beta-glucuronidase reaction product export Midazolam, periplasmatic, no gene assigned.
- Midazolam [extracellular space] ⇌ Midazolam [periplasm]. Midazolam diffusion extracellular to periplasm, no gene assigned.
- Melibiose [extracellular space] ⇌ Melibiose [periplasm]. Melibiose diffusion extracellular to periplasm, no gene assigned.
- proton [periplasm] + Melibiose [periplasm] ⇌ proton [cytosol] + Melibiose [cytosol]. Melibiose transport in via symport, reversible, periplasmatic, no gene assigned.
- methanol [extracellular space] ⇌ methanol [periplasm]. methanol diffusion extracellular to periplasm, no gene assigned.
- methanol [periplasm] ⇌ methanol [cytosol]. Methanol Diffusion, periplasmatic, no gene assigned.
- L-methionyl-L-alanine [extracellular space] ⇌ L-methionyl-L-alanine [periplasm]. L-methionyl-L-alanine diffusion extracellular to periplasm, no gene assigned.
- ATP [cytosol] + Water [cytosol] + L-methionyl-L-alanine [periplasm] → ADP [cytosol] + proton [cytosol] + L-methionyl-L-alanine [cytosol] + hydrogenphosphate [cytosol]. L-methionyl-L-alanine transport via ABC system, periplasmatic, no gene assigned.
- L-methionine-R-sulfoxide [extracellular space] ⇌ L-methionine-R-sulfoxide [periplasm]. L-methionine-R-sulfoxide diffusion extracellular to periplasm, no gene assigned.
- ATP [cytosol] + Water [cytosol] + L-methionine-R-sulfoxide [periplasm] → ADP [cytosol] + proton [cytosol] + L-methionine-R-sulfoxide [cytosol] + hydrogenphosphate [cytosol]. L-methionine R-oxide transport via ABC system, periplasmatic, no gene assigned.
- L-Methionine Sulfoxide [extracellular space] ⇌ L-Methionine Sulfoxide [periplasm]. L-Methionine Sulfoxide diffusion extracellular to periplasm, no gene assigned.
- ATP [cytosol] + Water [cytosol] + L-Methionine Sulfoxide [periplasm] → ADP [cytosol] + proton [cytosol] + L-Methionine Sulfoxide [cytosol] + hydrogenphosphate [cytosol]. L-methionine S-oxide transport via ABC system, periplasmatic, no gene assigned.
- D-Methionine [extracellular space] ⇌ D-Methionine [periplasm]. D-Methionine diffusion extracellular to periplasm, no gene assigned.
- ATP [cytosol] + Water [cytosol] + D-Methionine [periplasm] → ADP [cytosol] + proton [cytosol] + D-Methionine [cytosol] + hydrogenphosphate [cytosol]. D-methionine transport via ABC system, periplasmatic, no gene assigned.
- L-methionine [extracellular space] ⇌ L-methionine [periplasm]. L-methionine diffusion extracellular to periplasm, no gene assigned.
- ATP [cytosol] + Water [cytosol] + L-methionine [periplasm] → ADP [cytosol] + proton [cytosol] + L-methionine [cytosol] + hydrogenphosphate [cytosol]. L-methionine transport via ABC system, periplasmatic, no gene assigned.
- magnesium [extracellular space] ⇌ magnesium [periplasm]. magnesium diffusion extracellular to periplasm, no gene assigned.
- ATP [cytosol] + Water [cytosol] + magnesium [periplasm] → ADP [cytosol] + proton [cytosol] + magnesium [cytosol] + hydrogenphosphate [cytosol]. magnesium transport via ABC system, periplasmatic, no gene assigned.
- magnesium [cytosol] ⇌ magnesium [periplasm]. magnesium transport in/out via permease (no H+), periplasmatic, no gene assigned.
- Misonidazole Glucuronide [extracellular space] ⇌ Misonidazole Glucuronide [periplasm]. Misonidazole Glucuronide diffusion extracellular to periplasm, no gene assigned.
- proton [periplasm] + Misonidazole Glucuronide [periplasm] → proton [cytosol] + Misonidazole Glucuronide [cytosol]. Glucuronate transport in via proton symport Misonidazole Glucuronide, periplasmatic, no gene assigned.
- Misonidazole [cytosol] → Misonidazole [periplasm]. beta-glucuronidase reaction product export Misonidazole, periplasmatic, no gene assigned.
- Misonidazole [extracellular space] ⇌ Misonidazole [periplasm]. Misonidazole diffusion extracellular to periplasm, no gene assigned.
- Menaquinone 8 [cytosol] ⇌ Menaquinone 8 [periplasm]. Menaquinone Secretion/ Uptake (Menaquinone 8), periplasmatic, no gene assigned.
- Menaquinone 8 [extracellular space] ⇌ Menaquinone 8 [periplasm]. Menaquinone 8 diffusion extracellular to periplasm, no gene assigned.
- Mn2+ [extracellular space] ⇌ Mn2+ [periplasm]. Mn2+ diffusion extracellular to periplasm, no gene assigned.